One subsystem of Genome-scale model of Yarrowia lipolytica W29 (yhong075-sketch/iyali26_gem), a genome-scale metabolic model of Yarrowia lipolytica: 24 reactions and 1 gene.

1. (1-3)-beta-D-glucan transport
   (1-3)-beta-D-glucan [endosome] <-> (1-3)-beta-D-glucan [cytoplasm]

2. choline transport
   choline [endosome] <-> choline [cytoplasm]
   Rhea 32751, 32752; MetaNetX MNXR198906

3. ergosterol transport
   ergosterol [cytoplasm] <-> ergosterol [endosome]
   MetaNetX MNXR97950

4. zymosterol transport
   zymosterol [endosome] <-> zymosterol [cytoplasm]
   MetaNetX MNXR105285

5. ATP transport, cytoplasm-cell envelope
   ATP [cytoplasm] <-> ATP [endosome]
   Rhea 75687, 75688; MetaNetX MNXR96140

6. ADP transport, cytoplasm-cell envelope
   ADP [cytoplasm] <-> ADP [endosome]
   Rhea 75783, 75784; MetaNetX MNXR95484

7. H+ transport, cytoplasm-cell envelope
   H+_p+1 [cytoplasm] <-> H+_p+1 [endosome]
   MetaNetX MNXR02

8. H2O transport, cytoplasm-cell envelope
   H2O [cytoplasm] <-> H2O [endosome]
   Rhea 29667, 29668; MetaNetX MNXR98641

9. phosphate transport, cytoplasm-cell envelope
   phosphate [cytoplasm] <-> phosphate [endosome]
   Rhea 32823, 32824; MetaNetX MNXR146072

10. sn-glycero-3-phosphocholine transport, cell envelope-cytoplasm
   sn-glycero-3-phosphocholine [endosome] <-> sn-glycero-3-phosphocholine [cytoplasm]

11. 1-(sn-glycero-3-phospho)-1D-myo-inositol transport, cell envelope-cytoplasm
   1-(sn-glycero-3-phospho)-1D-myo-inositol [endosome] <-> 1-(sn-glycero-3-phospho)-1D-myo-inositol [cytoplasm]
   Rhea 32915, 32916; MetaNetX MNXR99888

12. palmitate transport, cell envelope-cytoplasm
   palmitate [endosome] <-> palmitate [cytoplasm]

13. palmitoleate transport, cell envelope-cytoplasm
   palmitoleate [endosome] <-> palmitoleate [cytoplasm]

14. stearate transport, cell envelope-cytoplasm
   stearate [endosome] <-> stearate [cytoplasm]

15. oleate transport, cell envelope-cytoplasm
   oleate [endosome] <-> oleate [cytoplasm]

16. icosanoyl-CoA transport, cell envelope-cytoplasm
   icosanoyl-CoA [endosome] <-> icosanoyl-CoA [cytoplasm]

17. docosanoyl-CoA transport, cell envelope-cytoplasm
   docosanoyl-CoA [endosome] <-> docosanoyl-CoA [cytoplasm]

18. tetracosanoyl-CoA transport, cell envelope-cytoplasm
   tetracosanoyl-CoA [endosome] <-> tetracosanoyl-CoA [cytoplasm]
   MetaNetX MNXR188325

19. hexacosanoyl-CoA transport, cell envelope-cytoplasm
   hexacosanoyl-CoA [endosome] <-> hexacosanoyl-CoA [cytoplasm]

20. 1-phosphatidyl-1D-myo-inositol 4,5-bisphosphate transport, cell envelope-cytoplasm
   1-phosphatidyl-1D-myo-inositol 4,5-bisphosphate [endosome] <-> 1-phosphatidyl-1D-myo-inositol 4,5-bisphosphate [cytoplasm]

21. 1-phosphatidyl-1D-myo-inositol 4-phosphate transport, cell envelope-cytoplasm
   1-phosphatidyl-1D-myo-inositol 4-phosphate [endosome] <-> 1-phosphatidyl-1D-myo-inositol 4-phosphate [cytoplasm]

22. phosphatidylcholine transport
   phosphatidylcholine [cytoplasm] <-> phosphatidylcholine [endosome]
   Genes: COBRAProtein992 [YALI1C00694g]
   MetaNetX MNXR156961

23. phosphatidylethanolamine transport
   phosphatidylethanolamine [cytoplasm] <-> phosphatidylethanolamine [endosome]
   Genes: COBRAProtein992 [YALI1C00694g]
   MetaNetX MNXR102504

24. phosphatidyl-L-serine transport
   phosphatidyl-L-serine [cytoplasm] <-> 1-acylglycerophosphoethanolamine [endosome]
   Genes: COBRAProtein992 [YALI1C00694g]

Subsystem: Transport, envelope